bixin biosynthesis in an organism or community that the file does not name
Subsystem of Prokaryote_Universal (emmamglass/reconstructor), a genome-scale metabolic model of an organism or community that the file does not name. It holds 5 reactions.
The model file names no subsystems; reactions are grouped by the subsystem or pathway that their identifiers have in BiGG, VMH, KEGG or MetaCyc, so a group may be only a fragment of its pathway.

- 2 O2 + Lycopene -> 2 Sulcatone + bixin aldehyde in the cytosol. RXN-8236 (EC 1.13.12.-), no gene assigned.
- NAD + O2 + bixin aldehyde -> NADH + H+ + Norbixin in the cytosol. RXN-8237 (EC 1.2.1.-), no gene assigned.
- S-Adenosyl-L-methionine + Norbixin <-> S-Adenosyl-homocysteine + Bixin in the cytosol. RXN-8238 (EC 2.1.1.-), no gene assigned.
- S-Adenosyl-L-methionine + Bixin <-> S-Adenosyl-homocysteine + bixin dimethyl ester in the cytosol. RXN-8239 (EC 2.1.1.-), no gene assigned.
- 2 H2O + 2 NAD + bixin aldehyde <-> 2 NADH + 4 H+ + Norbixin in the cytosol. rxn46244_c, no gene assigned.